Cardiolipin Biosynthesis CL(22:5(7Z,10Z,13Z,16Z,19Z)/20:3(11Z,14Z,17Z)/20:3(11Z,14Z,17Z)/22:6(4Z,7Z,10Z,13Z,16Z,19Z)) (SMP0249469)

Organism: Homo sapiens
Category: Metabolite Pathway / Metabolic

Description:
Cardiolipin (CL) is an important component of the inner mitochondrial membrane where it constitutes about 20% of the total lipid composition. It is essential for the optimal function of numerous enzymes that are involved in mitochondrial energy metabolism (Wikipedia). Cardiolipin biosynthesis occurs mainly in the mitochondria, but there also exists an alternative synthesis route for CDP-diacylglycerol that takes place in the endoplasmic reticulum. This second route may supplement this pathway. All membrane-localized enzymes are coloured dark green in the image. First, dihydroxyacetone phosphate (or glycerone phosphate) from glycolysis is used by the cytosolic enzyme glycerol-3-phosphate dehydrogenase [NAD(+)] to synthesize sn-glycerol 3-phosphate. Second, the mitochondrial outer membrane enzyme glycerol-3-phosphate acyltransferase esterifies an acyl-group to the sn-1 position of sn-glycerol 3-phosphate to form 1-acyl-sn-glycerol 3-phosphate (lysophosphatidic acid or LPA). Third, the enzyme 1-acyl-sn-glycerol-3-phosphate acyltransferase converts LPA into phosphatidic acid (PA or 1,2-diacyl-sn-glycerol 3-phosphate) by esterifying an acyl-group to the sn-2 position of the glycerol backbone. PA is then transferred to the inner mitochondrial membrane to continue cardiolipin synthesis. Fourth, magnesium-dependent phosphatidate cytidylyltransferase catalyzes the conversion of PA into CDP-diacylglycerol. Fifth, CDP-diacylglycerol--glycerol-3-phosphate 3-phosphatidyltransferase synthesizes phosphatidylglycerophosphate (PGP). Sixth, phosphatidylglycerophosphatase and protein-tyrosine phosphatase dephosphorylates PGP to form phosphatidylglycerol (PG). Last, cardiolipin synthase catalyzes the synthesis of cardiolipin by transferring a phosphatidyl group from a second CDP-diacylglycerol to PG. It requires a divalent metal cation cofactor.

Reactions among these elements:
1. Dihydroxyacetone phosphate + NADH => Glycerol 3-phosphate + NAD; catalysed by Glycerol-3-phosphate dehydrogenase [NAD(+)], cytoplasmic (GPD1)
2. Clupanodonoyl-CoA + Glycerol 3-phosphate => Coenzyme A + LysoPA(22:5(7Z,10Z,13Z,16Z,19Z)/0:0); catalysed by Glycerol-3-phosphate acyltransferase (GPAM)

Proteins:
Glycerol-3-phosphate dehydrogenase [NAD(+)], cytoplasmic (GPD1, P21695); 1-Acyl-sn-glycerol-3-phosphate acyltransferase epsilon (AGPAT5, Q9NUQ2); Phosphatidate cytidylyltransferase 2 (CDS2, O95674); CDP-diacylglycerol--glycerol-3-phosphate 3-phosphatidyltransferase, mitochondrial (PGS1, Q32NB8); Phosphatidylglycerophosphatase and protein-tyrosine phosphatase 1 (PTPMT1, Q8WUK0); Cardiolipin synthase (CRLS1, Q9UJA2); Glycerol-3-phosphate acyltransferase

Genes in the diagram:
GPAM

Metabolites:
Clupanodonoyl-CoA; Coenzyme A; Cytidine monophosphate; Cytidine triphosphate; Dihydroxyacetone phosphate; Eicosatrienoyl-CoA; Glycerol 3-phosphate; Hydrogen Ion; LysoPA(22:5(7Z,10Z,13Z,16Z,19Z)/0:0); NAD; NADH; PG(16:0/16:0); Phosphate; Pyrophosphate; Water

References:
PMID 16678169, PMID 21173190, PMID 22409430, PMID 18238778, PMID 16460752, PMID 24549054, PMID 7772607, PMID 14702039, PMID 17974005